One carbon pool by folate in Lactobacillus acidophilus NCFM
Subsystem of KBase model GCF_000011985.1, a genome-scale metabolic model of Lactobacillus acidophilus NCFM. It holds 7 reactions and 5 genes.
The model file names no subsystems; reactions are grouped by the subsystem or pathway that their identifiers have in BiGG, VMH, KEGG or MetaCyc, so a group may be only a fragment of its pathway.

1. 5,10-methylenetetrahydrofolate:NADP+ oxidoreductase (rxn00907_c0), EC 1.5.1.5
   NADP + 5-10-Methylenetetrahydrofolate <-> NADPH + 5-10-Methenyltetrahydrofolate  (cytosol)
   Genes: LBA1332

2. 5,10-Methenyltetrahydrofolate 5-hydrolase(decyclizing) (rxn01211_c0), EC 3.5.4.9
   H2O + 5-10-Methenyltetrahydrofolate <-> H+ + 10-Formyltetrahydrofolate  (cytosol)
   Genes: (LBA1562 and LBA1153) or LBA1332

3. Formate:tetrahydrofolate ligase (ADP-forming) (rxn00690_c0), EC 6.3.4.3
   ATP + Formate + Tetrahydrofolate <-> ADP + Phosphate + 10-Formyltetrahydrofolate  (cytosol)
   Genes: LBA1562 and LBA1153

4. 5-Formyltetrahydrofolate cyclo-ligase (ADP-forming) (rxn01653_c0), EC 6.3.3.2
   ATP + 5-Formyltetrahydrofolate -> ADP + Phosphate + 5-10-Methenyltetrahydrofolate  (cytosol)
   Genes: LBA1507

5. 5,6,7,8-Tetrahydrofolate:NADP+ oxidoreductase (rxn00686_c0), EC 1.5.1.3
   NADP + Tetrahydrofolate <-> NADPH + H+ + Dihydrofolate  (cytosol)
   Genes: LBA0902

6. Dihydrofolate:NADP+ oxidoreductase (rxn01602_c0), EC 1.5.1.3
   NADP + Dihydrofolate <-> NADPH + H+ + Folate  (cytosol)
   Genes: LBA0902

7. 5-methyltetrahydrofolate:NAD+ oxidoreductase (rxn04954_c0), EC 1.5.1.20
   NADH + H+ + 5-10-Methylenetetrahydrofolate -> NAD + 5-Methyltetrahydrofolate  (cytosol)

Genes: LBA1332, LBA1562, LBA1153, LBA1507, LBA0902